AGORA2 Streptococcus mutans TCI 30: genome-scale metabolic model of Streptococcus mutans TCI 30 (version 2.01)
AGORA2 reconstructs the metabolism of human-associated microbes: drafts from KBase/ModelSEED refined with the DEMETER pipeline (Heinken et al. 2023, PMID 36658342).

The model has 1386 reactions, 1352 metabolites and 818 genes. Metabolites by compartment: cytosol 1198, extracellular space 154.

Subsystems (reactions, genes):
- Exchange/demand reaction: 166, 119
- Transport, extracellular: 146, 93
- Glycerophospholipid metabolism: 128, 37
- Fatty acid synthesis: 116, 7
- Cell wall biosynthesis: 60, 34
- Nucleotide interconversion: 49, 49
- Glycolysis/gluconeogenesis: 32, 54
- Xenobiotics metabolism: 27, 17
- Valine, leucine, and isoleucine metabolism: 26, 23
- Folate metabolism: 26, 26
- Methionine and cysteine metabolism: 25, 27
- Arginine and proline metabolism: 23, 27
- Pyrimidine synthesis: 23, 30
- Starch and sucrose metabolism: 19, 12
- Ubiquinone and other terpenoid-quinone biosynthesis: 18, 0
- Peptide metabolism: 18, 3
- Purine catabolism: 17, 21
- Pyruvate metabolism: 17, 29
- Tryptophan metabolism: 15, 14
- Flavonoid, isoflavonoid, and polyphenol metabolism: 15, 12
- Histidine metabolism: 15, 27
- Aminosugar metabolism: 14, 21
- Pyrimidine catabolism: 14, 16
- Pentose phosphate pathway: 14, 19
- Fructose and mannose metabolism: 14, 25
- NAD metabolism: 14, 17
- Vitamin B12 metabolism: 13, 3
- Glycine, serine, alanine, and threonine metabolism: 13, 24
- Reactions with no subsystem: 12, 14
- Phenylalanine metabolism: 12, 21
- CoA synthesis: 11, 13
- Galactose metabolism: 11, 18
- Plant polysaccharide degradation: 11, 6
- Pentose and glucuronate interconversions: 11, 15
- Fatty acid oxidation: 11, 10
- Lysine metabolism: 11, 11
- Citric acid cycle: 11, 13
- Purine synthesis: 11, 18
- Propanoate metabolism: 9, 16
- Vitamin B6 metabolism: 8, 9
- Alanine and aspartate metabolism: 8, 14
- Urea cycle: 7, 8
- Sulfur metabolism: 7, 9
- Miscellaneous: 7, 11
- Heme synthesis: 7, 2
- Squalene and cholesterol synthesis: 7, 15
- Terpenoid backbone biosynthesis: 6, 3
- Vitamin B2 metabolism: 6, 12
- Glutamate metabolism: 6, 11
- Inositol phosphate metabolism: 6, 6
- Tyrosine metabolism: 5, 12
- Beta-alanine metabolism: 5, 9
- Butanoate metabolism: 5, 9
- Glutathione metabolism: 5, 8
- O-glycan degradation: 5, 2
- Thiamine metabolism: 5, 8
- Nucleotide salvage pathway: 4, 7
- N-glycan degradation: 4, 2
- Drug metabolism: 4, 2
- Nucleotide sugar metabolism: 4, 8
- Cholesterol metabolism: 4, 3
- Lipopolysaccharide biosynthesis: 4, 6
- Vitamin A metabolism: 4, 5
- Unassigned: 4, 9
- Sphingolipid metabolism: 3, 1
- Ascorbate and aldarate metabolism: 3, 4
- Tetrahydrobiopterin metabolism: 3, 3
- Glyoxylate and dicarboxylate metabolism: 3, 3
- Benzoate degradation: 2, 3
- Zeatin biosynthesis: 2, 2
- Biotin metabolism: 2, 5
- Atrazine degradation: 2, 2
- C5-branched dibasic acid metabolism: 2, 3
- Methane metabolism: 2, 2
- Bile acid metabolism: 2, 3
- tRNA Charging: 2, 1
- Histone phosphorylation: 2, 6
- Limonene and pinene degradation: 2, 2
- ROS detoxification: 2, 3
- Taurine and hypotaurine metabolism: 2, 2
- Carbon fixation pathways in prokaryotes: 1, 1
- Steroid metabolism: 1, 1
- Aminobenzoate degradation: 1, 1
- Toluene degradation: 1, 1
- Geraniol degradation: 1, 2
- Biosynthesis of siderophore group nonribosomal peptides: 1, 1
- Primary amine metabolism: 1, 2
- Cyanoamino acid metabolism: 1, 2
- Oxidative phosphorylation: 1, 2
- Lipoate metabolism: 1, 1
- Carbon fixation in photosynthetic organisms: 1, 1
- Selenoamino acid metabolism: 1, 1
- Others: 1, 3
- CoA catabolism: 1, 1
- Bile acid synthesis: 1, 2